One subsystem of AGORA2 Streptococcus mutans TCI 196, a genome-scale metabolic model of Streptococcus mutans TCI 196, version 2.01: 11 reactions and 18 genes.

reaction | equation | compartment | EC | gene rule | PMID
6-phospho-beta-galactosidase | H2O + Lactose 6-phosphate <=> 6-Phospho-D-galactose + D-glucose | cytosol | 3.2.1.85 | - | -
6-phospho-beta-galactosidase | H2O + Lactose 6-phosphate <=> 6-Phospho-D-galactose + beta D-glucose | cytosol | 3.2.1.85 | K9M_RS0106630 or WP_002266230.1 | -
galactose-6-phosphate isomerase | 6-Phospho-D-galactose <=> D-Tagatose 6-phosphate | cytosol | 5.3.1.26 | K9M_RS0106660 or K9M_RS0106655 | -
2-dehydro-3-deoxy-6-phosphogalactonate aldolase | 2-Dehydro-3-deoxy-D-galactonate 6-phosphate <=> Glyceraldehyde 3-phosphate + Pyruvate | cytosol | 4.1.2.21 | K9M_RS0104320 or folB | -
Tagatose-bisphosphate aldolase | D-Tagatose 1,6-biphosphate <=> Dihydroxyacetone phosphate + Glyceraldehyde 3-phosphate | cytosol | 4.1.2.40 | K9M_RS0106645 or K9M_RS0100525 | -
Galactokinase | ATP + D-Galactose => ADP + D-galactopyranose 1-phosphate + H+ | cytosol | 2.7.1.6 | WP_002262879.1 or K9M_RS0103950 | -
Galactose-1-Phosphate Uridylyltransferase | D-galactopyranose 1-phosphate + H+ + UTP <=> Diphosphate + UDP-D-galactose(2-) | cytosol | 2.7.7.10, 2.7.7.64 | WP_002262880.1 or K9M_RS0103955 | -
UDPglucose 4-Epimerase | UDPglucose <=> UDP-D-galactose(2-) | cytosol | 5.1.3.2 | WP_002262881.1 or K9M_RS0103960 or K9M_RS0109130 | -
UDPglucose-Hexose-1-Phosphate Uridylyltransferase | D-galactopyranose 1-phosphate + UDPglucose <=> D-Glucose 1-phosphate + UDP-D-galactose(2-) | cytosol | 2.7.7.12 | - | -
UTP-Glucose-1-Phosphate Uridylyltransferase | D-Glucose 1-phosphate + H+ + UTP <=> Diphosphate + UDPglucose | cytosol | 2.7.7.9 | K9M_RS0101320 or WP_002268014.1 | -
1,4-Lactone hydroxyacylhydrolase | 1,4-Lactone + H2O <=> 4-Hydroxyacid + H+ | cytosol | - | WP_002268980.1 | -

Genes: K9M_RS0106630, WP_002266230.1, K9M_RS0104320, folB, K9M_RS0106660, K9M_RS0106655, WP_002262879.1, K9M_RS0103950, WP_002262880.1, K9M_RS0103955, K9M_RS0101320, WP_002268014.1, WP_002268980.1, K9M_RS0106645, K9M_RS0100525, WP_002262881.1, K9M_RS0103960, K9M_RS0109130

Subsystem: Galactose metabolism